One subsystem of iHQW-TK_v2 (1) (AlCenme1/SM-GSMM-H.walsbyi), a genome-scale metabolic model of an organism or community that the file does not name: 5 reactions and 4 genes.
The model file names no subsystems; reactions are grouped by the subsystem or pathway that their identifiers have in BiGG, VMH, KEGG or MetaCyc, so a group may be only a fragment of its pathway.

1. DCTP deaminase, EC 3.5.4.13
   CTP + H2O + H+ -> Ammonium + UTP  (cytosol)
   Genes: dcd
   Rhea 30335, 30336; KEGG R00568; MetaNetX MNXR97202, MNXR_DCTPD2

2. Nucleoside-triphosphatase (UTP), EC 3.1.3.2
   H2O + UTP -> H+ + Phosphate + UDP  (cytosol)
   Genes: ham1
   Rhea 86112; KEGG R00159; MetaNetX MNXR101933, MNXR_NTP7

3. Dihydropyrimidinase, EC 3.5.2.2
   5,6-dihydrouracil + H2O -> N-Carbamoyl-beta-alanine + H+  (cytosol)
   Genes: pyrC2
   Rhea 16121, 16122; KEGG R02269; MetaNetX MNXR97432, MNXR_DHPD

4. Pyruvate kinase(5), EC 2.7.1.40, 2.7.1.1
   H+ + IDP + Phosphoenolpyruvate -> ITP + Pyruvate  (cytosol)
   Genes: pykA
   Rhea 42005; KEGG R00724; MetaNetX MNXR103374, MNXR_PYK5

5. Thymidylate synthase (FAD dependent), EC 2.1.1.148, 4.1.1.1
   DUMP + H+ + 5,10-Methylenetetrahydrofolate + Nicotinamide adenine dinucleotide phosphate - reduced -> DTMP + Nicotinamide adenine dinucleotide phosphate + 5,6,7,8-Tetrahydrofolate  (cytosol)
   Rhea 29043, 29044; KEGG R06613; MetaNetX MNXR104890, MNXR_TMDS3

Subsystem: Pyrimidine metabolism